CoA synthesis in Escherichia coli KTE228
Subsystem of AGORA2 Escherichia coli KTE228, a genome-scale metabolic model of Escherichia coli KTE228, version 2.01. It holds 13 reactions and 11 genes.

1. ATP:Pantothenate 4-Phosphotransferase (r0578), EC 2.7.1.33
   ATP + pantetheine ⇌ ADP + H+ + Pantetheine 4-phosphate  (cytosol)
   Genes: 1181774.3.3254_7.peg

2. Phosphopantetheine Adenylyltransferase (Ec 2.7.7.3) (PTPAT)
   ATP + H+ + Pantetheine 4-phosphate → Dephospho-CoA + Diphosphate  (cytosol)
   Genes: 1181774.3.2909_15.peg

3. Dephospho Coenzyme A Kinase (DPCOAK), EC 2.7.1.24
   ATP + Dephospho-CoA → ADP + CoA + H+  (cytosol)
   Genes: 1181774.3.3857_12.peg

4. 2 dehydropantoate formaldehyde lyase 3 methyl 2 oxobutanoate forming (2DHPL)
   2-Dehydropantoate ⇌ 3-methyl-2-oxobutanoate + formaldehyde  (cytosol)
   Genes: A17U_RS08160

5. 3-methyl-2-oxobutanoate hydroxymethyltransferase (MOHMT), EC 2.1.2.11
   3-methyl-2-oxobutanoate + H2O + 5,10-Methylenetetrahydrofolate → 2-Dehydropantoate + 5,6,7,8-Tetrahydrofolate  (cytosol)
   Genes: 1181774.3.3888.peg

6. 2-dehydropantoate 2-reductase (DPR), EC 1.1.1.169
   2-Dehydropantoate + H+ + NADPH → NADP+ + (R)-Pantoate  (cytosol)
   Genes: 1181774.3.4180.peg

7. pantothenate synthase (PANTS), EC 6.3.2.1
   beta-alanine + ATP + (R)-Pantoate → AMP + H+ + (R)-Pantothenate + Diphosphate  (cytosol)
   Genes: 1181774.3.3887.peg

8. Pantothenate Kinase (PNTK), EC 2.7.1.33
   ATP + (R)-Pantothenate → D-4-Phosphopantothenate + ADP + H+  (cytosol)
   Genes: 1181774.3.3254_7.peg

9. Phosphopantothenate-Cysteine Ligase (PPNCL3), EC 6.3.2.-, 6.3.2.5
   D-4-Phosphopantothenate + ATP + L-cysteine → N-((R)-4-Phosphopantothenoyl)-L-cysteine + AMP + H+ + Diphosphate  (cytosol)
   Genes: A17U_RS09990

10. Phosphopantothenoylcysteine Decarboxylase (PPCDC), EC 4.1.1.36
   N-((R)-4-Phosphopantothenoyl)-L-cysteine + H+ → CO2 + Pantetheine 4-phosphate  (cytosol)
   Genes: 1181774.3.2914.peg

11. (R)-4-Phosphopantothenate:L-Cysteine Ligase Ec:6.3.2.5 (r0671)
   D-4-Phosphopantothenate + CTP + L-cysteine → N-((R)-4-Phosphopantothenoyl)-L-cysteine + CMP + H+ + Diphosphate  (cytosol)
   Genes: 1181774.3.2914.peg

12. acyl-carrier protein synthase (ACPS1), EC 2.7.8.7
   apoprotein + CoA → acyl carrier protein + H+ + adenosine 3,5-bismonophosphate(4-)  (cytosol)
   Genes: A17U_RS15825

13. [acyl-carrier-protein] phosphodiesterase (ACPpds), EC 3.1.4.14
   acyl carrier protein + H2O → apoprotein + H+ + Pantetheine 4-phosphate  (cytosol)
   Genes: A17U_RS04135